Glutathione metabolism in an organism or community that the file does not name
Subsystem of bin10.fa_assembly.RAST.mdl (vicru93/Community-scale-metabolic-modelling-in-AD), a genome-scale metabolic model of an organism or community that the file does not name. It holds 3 reactions and 6 genes.
The model file names no subsystems; reactions are grouped by the subsystem or pathway that their identifiers have in BiGG, VMH, KEGG or MetaCyc, so a group may be only a fragment of its pathway.

- H2O2 + 2 GSH => 2 H2O + Oxidized glutathione in the cytosol. Glutathione:hydrogen-peroxide oxidoreductase (EC 1.11.1.9), encoded by bin10.fa_assembly.RAST.CDS.2012.
- H2O + GSH <=> L-Glutamate + Cys-Gly in the cytosol. glutathione gamma-glutamylaminopeptidase (EC 3.4.19.13, 2.3.2.2), encoded by bin10.fa_assembly.RAST.CDS.2297.
- H2O + Cys-Gly <=> Glycine + L-Cysteine in the cytosol. L-cysteinylglycine dipeptidase (EC 3.4.13.-, 3.4.11.2, 3.4.13.18, 3.4.11.1, 3.4.11.23), encoded by bin10.fa_assembly.RAST.CDS.577_mRNA and bin10.fa_assembly.RAST.CDS.1126 and bin10.fa_assembly.RAST.CDS.1126_mRNA and bin10.fa_assembly.RAST.CDS.577.

Genes: bin10.fa_assembly.RAST.CDS.577_mRNA, bin10.fa_assembly.RAST.CDS.1126, bin10.fa_assembly.RAST.CDS.1126_mRNA, bin10.fa_assembly.RAST.CDS.577, bin10.fa_assembly.RAST.CDS.2012, bin10.fa_assembly.RAST.CDS.2297